# Non-homologous end-joining - Microbacterium sp. HA-8
KEGG pathway mici03450
Organism: Microbacterium sp. HA-8 (Prokaryotes > Bacteria > Actinomycetota > Microbacterium)
Projected from a reference pathway through KEGG orthologs, so not all of it need apply to this organism.
Class: Genetic Information Processing > Replication and repair

## Genes
- AB2L57_11200: Ku protein [K10979]
- AB2L57_11195: ATP-dependent DNA ligase [K01971; EC 6.5.1.1]
